Pentose and glucuronate interconversions in Clostridioides difficile 630
Subsystem of Clostridium difficile 630 (csbl/Jenior_CdifficileGENRE_2021), a genome-scale metabolic model of Clostridioides difficile 630. It holds 7 reactions and 9 genes.
The model file names no subsystems; reactions are grouped by the subsystem or pathway that their identifiers have in BiGG, VMH, KEGG or MetaCyc, so a group may be only a fragment of its pathway.

1. L-ribulose-5-phosphate 4-epimerase, EC 5.1.3.4
   L-ribulose-5-phosphate ⇌ D-Xylulose5-phosphate  (cytosol)
   Genes: 272563_._8_._peg_._2392

2. ATP:D-ribulose 5-phosphotransferase, EC 2.7.1.16, 2.7.1.47
   ATP + D-Ribulose → ADP + H+ + D-Ribulose5-phosphate  (cytosol)
   Genes: 272563_._8_._peg_._1677

3. L-Arabinose aldose-ketose-isomerase, EC 5.3.1.4
   L-Arabinose ⇌ L-Ribulose  (cytosol)
   Genes: 272563_._8_._peg_._2613

4. D-xylose aldose-ketose-isomerase, EC 5.3.1.5
   Xylose ⇌ D-Lyxulose  (cytosol)
   Genes: 272563_._8_._peg_._3208 or 272563_._8_._peg_._3438

5. ATP:D-xylulose 5-phosphotransferase, EC 2.7.1.17
   ATP + D-Lyxulose → ADP + H+ + D-Xylulose5-phosphate  (cytosol)
   Genes: 272563_._8_._peg_._3209

6. UTP:alpha-D-glucose-1-phosphate uridylyltransferase, EC 2.7.7.9
   UTP + Glucose-1-phosphate ⇌ PPi + UDP-glucose  (cytosol)
   Genes: 272563_._8_._peg_._2840 or 272563_._8_._peg_._3656

7. UDP-glucose:NAD+ 6-oxidoreductase, EC 1.1.1.22
   H2O + 2 NAD + UDP-glucose ⇌ 2 NADH + 3 H+ + UDPglucuronate  (cytosol)
   Genes: 272563_._8_._peg_._2898

Genes: 272563_._8_._peg_._2898, 272563_._8_._peg_._3209, 272563_._8_._peg_._2392, 272563_._8_._peg_._1677, 272563_._8_._peg_._2613, 272563_._8_._peg_._3208, 272563_._8_._peg_._3438, 272563_._8_._peg_._2840, 272563_._8_._peg_._3656